# Microbial metabolism in diverse environments - Brevibacillus aydinogluensis (part 1 of 2)
KEGG pathway bayd01120
Organism: Brevibacillus aydinogluensis (Prokaryotes > Bacteria > Bacilli > Brevibacillus)
Projected from a reference pathway through KEGG orthologs, so not all of it need apply to this organism.
Only part of this genome's gene assignments is listed here.
Class: Pathway map

Pentose phosphate pathway, non-oxidative phase, fructose-6P => ribose-5P (module M00007, complete in this genome):
1. D-Fructose 6-phosphate + D-Glyceraldehyde 3-phosphate <=> D-Erythrose 4-phosphate + D-Xylulose 5-phosphate (R01067, EC 2.2.1.1). Catalysed by transketolase: tkt (BSPP4475_04830).
2. D-Erythrose 4-phosphate + D-Fructose 6-phosphate <=> Sedoheptulose 7-phosphate + D-Glyceraldehyde 3-phosphate. Sedoheptulose 7-phosphate + D-Glyceraldehyde 3-phosphate <=> D-Erythrose 4-phosphate + D-Fructose 6-phosphate (R08575, EC 2.2.1.2). Catalysed by transaldolase: fsa (BSPP4475_00990).
3. Sedoheptulose 7-phosphate + D-Glyceraldehyde 3-phosphate <=> D-Ribose 5-phosphate + D-Xylulose 5-phosphate (R01641, EC 2.2.1.1). Catalysed by transketolase: tkt.
4. D-Xylulose 5-phosphate <=> D-Ribulose 5-phosphate. D-Ribulose 5-phosphate <=> D-Xylulose 5-phosphate (R01529, EC 5.1.3.1). Catalysed by ribulose-phosphate 3-epimerase: rpe (BSPP4475_07120).
5. D-Ribulose 5-phosphate <=> D-Ribose 5-phosphate. D-Ribose 5-phosphate <=> D-Ribulose 5-phosphate (R01056, EC 5.3.1.6). Catalysed by ribose 5-phosphate isomerase B: rpiB (BSPP4475_01065).

Reductive pentose phosphate cycle (Calvin cycle) (module M00165, partly present):
1. CO2 + D-Ribulose 1,5-bisphosphate <=> 3-Phospho-D-glycerate. Reaction R00024.
2. 3-Phospho-D-glycerate <=> 3-Phospho-D-glyceroyl phosphate. ATP + 3-Phospho-D-glycerate <=> ADP + 3-Phospho-D-glyceroyl phosphate (R01512, EC 2.7.2.3). Catalysed by phosphoglycerate kinase: BSPP4475_02580.
3. 3-Phospho-D-glyceroyl phosphate <=> D-Glyceraldehyde 3-phosphate. D-Glyceraldehyde 3-phosphate + Orthophosphate + NAD+ <=> 3-Phospho-D-glyceroyl phosphate + NADH + H+ (R01061, EC 1.2.1.12, 1.2.1.59). Catalysed by glyceraldehyde 3-phosphate dehydrogenase (phosphorylating): gap (BSPP4475_02575); glyceraldehyde-3-phosphate dehydrogenase (NAD(P)+) (phosphorylating): gap (BSPP4475_15030). Alternatively: D-Glyceraldehyde 3-phosphate + Orthophosphate + NADP+ <=> 3-Phospho-D-glyceroyl phosphate + NADPH + H+ (R01063, EC 1.2.1.59). Catalysed by glyceraldehyde-3-phosphate dehydrogenase (NAD(P)+) (phosphorylating): gap.
4. D-Glyceraldehyde 3-phosphate <=> Glycerone phosphate (R01015, EC 5.3.1.1). Catalysed by triosephosphate isomerase (TIM): tpiA (BSPP4475_02585).
5. D-Glyceraldehyde 3-phosphate + Glycerone phosphate <=> D-Fructose 1,6-bisphosphate. D-Fructose 1,6-bisphosphate <=> Glycerone phosphate + D-Glyceraldehyde 3-phosphate (R01068, EC 4.1.2.13). Catalysed by fructose-bisphosphate aldolase, class II: fba (BSPP4475_00985).
6. D-Fructose 1,6-bisphosphate <=> D-Fructose 6-phosphate. D-Fructose 1,6-bisphosphate + H2O <=> D-Fructose 6-phosphate + Orthophosphate (R00762, EC 3.1.3.11). Catalysed by fructose-1,6-bisphosphatase II: glpX (BSPP4475_01000), glpX (BSPP4475_03765).
7. D-Fructose 6-phosphate + D-Glyceraldehyde 3-phosphate <=> D-Erythrose 4-phosphate + D-Xylulose 5-phosphate. Reaction R01067 (tkt), as in step 1 of module M00007.
8. D-Erythrose 4-phosphate + Glycerone phosphate <=> Sedoheptulose 1,7-bisphosphate. Sedoheptulose 1,7-bisphosphate <=> Glycerone phosphate + D-Erythrose 4-phosphate (R01829, EC 4.1.2.13). Catalysed by fructose-bisphosphate aldolase, class II: fba.
9. From the product of step 7: D-Erythrose 4-phosphate + D-Fructose 6-phosphate <=> Sedoheptulose 7-phosphate + D-Glyceraldehyde 3-phosphate. Reaction R08575 (fsa), as in step 2 of module M00007.
10. From the product of step 8: Sedoheptulose 1,7-bisphosphate <=> Sedoheptulose 7-phosphate. Reaction R01845.
11. Sedoheptulose 7-phosphate + D-Glyceraldehyde 3-phosphate <=> D-Ribose 5-phosphate + D-Xylulose 5-phosphate. Reaction R01641 (tkt), as in step 3 of module M00007.
12. D-Ribose 5-phosphate <=> D-Ribulose 5-phosphate. Reaction R01056 (rpiB), as in step 5 of module M00007.
13. From the product of step 11: D-Xylulose 5-phosphate <=> D-Ribulose 5-phosphate. Reaction R01529 (rpe), as in step 4 of module M00007.
14. D-Ribulose 5-phosphate <=> D-Ribulose 1,5-bisphosphate. Reaction R01523.

Pentose phosphate pathway (Pentose phosphate cycle) (module M00004, partly present):
1. beta-D-Glucose 6-phosphate <=> D-Glucono-1,5-lactone 6-phosphate. beta-D-Glucose 6-phosphate + NADP+ <=> D-Glucono-1,5-lactone 6-phosphate + NADPH + H+ (R02736, EC 1.1.1.363, 1.1.1.49). Catalysed by glucose-6-phosphate 1-dehydrogenase: zwf (BSPP4475_08445). Alternatively: beta-D-Glucose 6-phosphate + NAD+ <=> D-Glucono-1,5-lactone 6-phosphate + NADH + H+ (R10907, EC 1.1.1.363). Catalysed by glucose-6-phosphate 1-dehydrogenase: zwf.
2. D-Glucono-1,5-lactone 6-phosphate <=> 6-Phospho-D-gluconate. Reaction R02035.
3. 6-Phospho-D-gluconate <=> D-Ribulose 5-phosphate. 6-Phospho-D-gluconate + NADP+ <=> D-Ribulose 5-phosphate + CO2 + NADPH + H+ (R01528, EC 1.1.1.44). Catalysed by 6-phosphogluconate dehydrogenase: gnd (BSPP4475_15475). Alternatively: 6-Phospho-D-gluconate + NAD+ <=> D-Ribulose 5-phosphate + CO2 + NADH + H+ (R10221, EC 1.1.1.343). Catalysed by 6-phosphogluconate dehydrogenase: gnd.
4. D-Ribulose 5-phosphate <=> D-Xylulose 5-phosphate. Reaction R01529 (rpe), as in step 4 of module M00007.
5. From the product of step 3: D-Ribulose 5-phosphate <=> D-Ribose 5-phosphate. Reaction R01056 (rpiB), as in step 5 of module M00007.
6. D-Ribose 5-phosphate + D-Xylulose 5-phosphate <=> Sedoheptulose 7-phosphate + D-Glyceraldehyde 3-phosphate. Reaction R01641 (tkt), as in step 3 of module M00007.
7. Sedoheptulose 7-phosphate + D-Glyceraldehyde 3-phosphate <=> D-Erythrose 4-phosphate + D-Fructose 6-phosphate. Reaction R08575 (fsa), as in step 2 of module M00007.
8. D-Erythrose 4-phosphate + D-Xylulose 5-phosphate <=> D-Fructose 6-phosphate + D-Glyceraldehyde 3-phosphate. Reaction R01067 (tkt), as in step 1 of module M00007.
9. D-Fructose 6-phosphate <=> alpha-D-Glucose 6-phosphate. alpha-D-Glucose 6-phosphate <=> D-Fructose 6-phosphate (R13199, EC 5.3.1.9). Catalysed by glucose-6-phosphate isomerase: BSPP4475_17380.
10. alpha-D-Glucose 6-phosphate <=> beta-D-Glucose 6-phosphate (R02739, EC 5.3.1.9). Catalysed by glucose-6-phosphate isomerase: BSPP4475_17380.

Reductive citrate cycle (Arnon-Buchanan cycle) (module M00173, partly present):
1. Acetyl-CoA <=> Pyruvate. 2 Reduced ferredoxin + Acetyl-CoA + CO2 + 2 H+ <=> 2 Oxidized ferredoxin + Pyruvate + CoA (R01196, EC 1.2.7.11). Catalysed by 2-oxoglutarate/2-oxoacid ferredoxin oxidoreductase subunit alpha: BSPP4475_09350; 2-oxoglutarate/2-oxoacid ferredoxin oxidoreductase subunit beta: porB (BSPP4475_09355).
2. Pyruvate <=> Phosphoenolpyruvate. Reaction R00199 or R00206.
3. Phosphoenolpyruvate <=> Oxaloacetate. Reaction R00345.
* Alternative to steps 2-3: Pyruvate <=> Oxaloacetate. ATP + Pyruvate + HCO3- <=> ADP + Orthophosphate + Oxaloacetate (R00344, EC 6.4.1.1). Catalysed by pyruvate carboxylase: pyc (BSPP4475_05565).
4. Oxaloacetate <=> (S)-Malate. (S)-Malate + NAD+ <=> Oxaloacetate + NADH + H+ (R00342, EC 1.1.1.37). Catalysed by malate dehydrogenase: mdh (BSPP4475_15120).
5. (S)-Malate <=> Fumarate. (S)-Malate <=> Fumarate + H2O (R01082, EC 4.2.1.2). Catalysed by fumarate hydratase, class I: BSPP4475_12500; fumarate hydratase subunit alpha: BSPP4475_15570; fumarate hydratase subunit beta: BSPP4475_15565; fumarate hydratase, class II: fumC (BSPP4475_00485).
6. Fumarate <=> Succinate. Quinone + Succinate <=> Hydroquinone + Fumarate (R02164, EC 1.3.5.1). Catalysed by succinate dehydrogenase flavoprotein subunit: sdhA (BSPP4475_14535), sdhA (BSPP4475_15580); succinate dehydrogenase iron-sulfur subunit: sdhB (BSPP4475_14530), sdhB (BSPP4475_15575).
7. Succinate <=> Succinyl-CoA. ATP + Succinate + CoA <=> ADP + Orthophosphate + Succinyl-CoA (R00405, EC 6.2.1.5). Catalysed by succinyl-CoA synthetase alpha subunit: sucD (BSPP4475_08830), BSPP4475_15595; succinyl-CoA synthetase beta subunit: sucC (BSPP4475_08825), BSPP4475_15600.
8. Succinyl-CoA <=> 2-Oxoglutarate. 2 Reduced ferredoxin + Succinyl-CoA + CO2 + 2 H+ <=> 2 Oxidized ferredoxin + 2-Oxoglutarate + CoA (R01197, EC 1.2.7.11, 1.2.7.3). Catalysed by 2-oxoglutarate/2-oxoacid ferredoxin oxidoreductase subunit alpha: BSPP4475_09350; 2-oxoglutarate/2-oxoacid ferredoxin oxidoreductase subunit beta: porB.
9. 2-Oxoglutarate <=> Isocitrate. Isocitrate + NADP+ <=> 2-Oxoglutarate + CO2 + NADPH + H+ (R00267, EC 1.1.1.42). Catalysed by isocitrate dehydrogenase: icd (BSPP4475_15125).
10. Isocitrate <=> cis-Aconitate. Isocitrate <=> cis-Aconitate + H2O (R01900, EC 4.2.1.3). Catalysed by aconitate hydratase: acnA (BSPP4475_05025).
11. cis-Aconitate <=> Citrate. Citrate <=> cis-Aconitate + H2O (R01325, EC 4.2.1.3). Catalysed by aconitate hydratase: acnA.
12. Citrate <=> (3S)-Citryl-CoA. Reaction R01322.
13. (3S)-Citryl-CoA <=> Oxaloacetate + Acetyl-CoA. Reaction R00354.

Catechol meta-cleavage, catechol => acetyl-CoA / 4-methylcatechol => propanoyl-CoA (module M00569, partly present):
1. Catechol <=> 2-Hydroxymuconate semialdehyde. Reaction R00816.
2. 2-Hydroxymuconate semialdehyde <=> 2-Hydroxymuconate. 2-Hydroxymuconate semialdehyde + NAD+ + H2O <=> 2-Hydroxymuconate + NADH + H+ (R02762, EC 1.2.1.85). Catalysed by aminomuconate-semialdehyde/2-hydroxymuconate-6-semialdehyde dehydrogenase: hpaE (BSPP4475_07450).
3. 2-Hydroxymuconate <=> gamma-Oxalocrotonate (R03966, EC 5.3.2.6). Catalysed by 4-oxalocrotonate tautomerase: BSPP4475_07430.
4. gamma-Oxalocrotonate <=> 2-Hydroxy-2,4-pentadienoate. gamma-Oxalocrotonate <=> 2-Hydroxy-2,4-pentadienoate + CO2 (R02602, EC 4.1.1.77). Catalysed by 2-oxo-3-hexenedioate decarboxylase: dmpH (BSPP4475_07470).
5. 2-Hydroxy-2,4-pentadienoate <=> 4-Hydroxy-2-oxopentanoate. 2-Hydroxy-2,4-pentadienoate + H2O <=> 4-Hydroxy-2-oxopentanoate (R02601, EC 4.2.1.80). Catalysed by 2-oxopent-4-enoate/cis-2-oxohex-4-enoate hydratase: BSPP4475_07455.
6. 4-Hydroxy-2-oxopentanoate <=> Pyruvate + Acetaldehyde. Acetaldehyde + Pyruvate <=> 4-Hydroxy-2-oxopentanoate (R00750, EC 4.1.3.39). Catalysed by 4-hydroxy 2-oxovalerate aldolase: dmpG (BSPP4475_07465).
7. Acetaldehyde <=> Acetyl-CoA. Acetaldehyde + CoA + NAD+ <=> Acetyl-CoA + NADH + H+ (R00228, EC 1.2.1.10). Catalysed by acetaldehyde dehydrogenase: BSPP4475_07460.
8. New starting compound: 4-Methylcatechol <=> 2-Hydroxy-5-methyl-cis,cis-muconic semialdehyde. Reaction R05295.
9. 2-Hydroxy-5-methyl-cis,cis-muconic semialdehyde <=> 2-Hydroxy-5-methyl-cis,cis-muconate. 2-Hydroxy-5-methyl-cis,cis-muconic semialdehyde + NAD+ + H2O <=> 2-Hydroxy-5-methyl-cis,cis-muconate + NADH + H+ (R05353, EC 1.2.1.85). Catalysed by aminomuconate-semialdehyde/2-hydroxymuconate-6-semialdehyde dehydrogenase: hpaE.
10. 2-Hydroxy-5-methyl-cis,cis-muconate <=> 2-Oxo-5-methyl-cis-muconate (R05389, EC 5.3.2.6). Catalysed by 4-oxalocrotonate tautomerase: BSPP4475_07430.
11. 2-Oxo-5-methyl-cis-muconate <=> 2-Hydroxy-cis-hex-2,4-dienoate. 2-Oxo-5-methyl-cis-muconate <=> 2-Hydroxy-cis-hex-2,4-dienoate + CO2 (R05374, EC 4.1.1.77). Catalysed by 2-oxo-3-hexenedioate decarboxylase: dmpH.
12. 2-Hydroxy-cis-hex-2,4-dienoate <=> 4-Hydroxy-2-oxohexanoic acid. 2-Hydroxy-cis-hex-2,4-dienoate + H2O <=> 4-Hydroxy-2-oxohexanoic acid (R05864, EC 4.2.1.132). Catalysed by 2-oxopent-4-enoate/cis-2-oxohex-4-enoate hydratase: BSPP4475_07455.
13. 4-Hydroxy-2-oxohexanoic acid <=> Pyruvate + Propanal. Reaction R05298.
14. Propanal <=> Propanoyl-CoA. Reaction R09097.

Methylcitrate cycle (module M00982, partly present):
1. Oxaloacetate + Propanoyl-CoA <=> 2-Methylcitrate. 2-Methylcitrate + CoA <=> Propanoyl-CoA + Oxaloacetate + H2O (R00931, EC 2.3.3.5). Catalysed by 2-methylcitrate synthase: citZ (BSPP4475_15130).
2. 2-Methylcitrate <=> 2-Methyl-trans-aconitate. Reaction R11263.
3. 2-Methyl-trans-aconitate <=> (Z)-But-2-ene-1,2,3-tricarboxylate. Reaction R11264.
4. (Z)-But-2-ene-1,2,3-tricarboxylate <=> (2S,3R)-3-Hydroxybutane-1,2,3-tricarboxylate. (2S,3R)-3-Hydroxybutane-1,2,3-tricarboxylate <=> (Z)-But-2-ene-1,2,3-tricarboxylate + H2O (R04425, EC 4.2.1.99). Catalysed by aconitate hydratase A / 2-methylisocitrate dehydratase: acnA.
5. (2S,3R)-3-Hydroxybutane-1,2,3-tricarboxylate <=> Succinate. (2S,3R)-3-Hydroxybutane-1,2,3-tricarboxylate <=> Pyruvate + Succinate (R00409, EC 4.1.3.30). Catalysed by isocitrate/methylisocitrate lyase: aceA (BSPP4475_20535).
6. Succinate <=> Fumarate. Reaction R02164 (sdhA, sdhB), as in step 6 of module M00173.
7. Fumarate <=> (S)-Malate. Reaction R01082 (BSPP4475_12500, BSPP4475_15570, BSPP4475_15565, fumC), as in step 5 of module M00173.
8. (S)-Malate <=> Oxaloacetate. Reaction R00342 (mdh), as in step 4 of module M00173. Alternatively: (S)-Malate + Quinone <=> Oxaloacetate + Hydroquinone (R00361, EC 1.1.5.4). Catalysed by malate dehydrogenase (quinone): BSPP4475_00325.

Coenzyme M biosynthesis (module M00358, partly present):
1. Phosphoenolpyruvate <=> (2R)-O-Phospho-3-sulfolactate. (2R)-O-Phospho-3-sulfolactate <=> Sulfite + Phosphoenolpyruvate (R07476, EC 4.4.1.19). Catalysed by phosphosulfolactate synthase: mutT (BSPP4475_11765).
2. (2R)-O-Phospho-3-sulfolactate <=> (2R)-3-Sulfolactate. (2R)-O-Phospho-3-sulfolactate + H2O <=> (2R)-3-Sulfolactate + Orthophosphate (R05789, EC 3.1.3.71). Catalysed by 2-phosphosulfolactate phosphatase: BSPP4475_10185, BSPP4475_11770.
3. (2R)-3-Sulfolactate <=> 3-Sulfopyruvate. (2R)-3-Sulfolactate + NAD+ <=> 3-Sulfopyruvate + NADH + H+ (R07136, EC 1.1.1.37). Catalysed by malate dehydrogenase: mdh.
4. 3-Sulfopyruvate <=> Sulfoacetaldehyde. Reaction R05774.
5. Sulfoacetaldehyde <=> Coenzyme M. Reaction R09153.

Assimilatory sulfate reduction, sulfate => H2S (module M00176, partly present):
1. Sulfate <=> Adenylyl sulfate. ATP + Sulfate <=> Diphosphate + Adenylyl sulfate (R00529, EC 2.7.7.4). Catalysed by sulfate adenylyltransferase: BSPP4475_04935, BSPP4475_14820.
2. Adenylyl sulfate <=> 3'-Phosphoadenylyl sulfate. ATP + Adenylyl sulfate <=> ADP + 3'-Phosphoadenylyl sulfate (R00509, EC 2.7.1.25). Catalysed by adenylylsulfate kinase: BSPP4475_04940.
3. 3'-Phosphoadenylyl sulfate <=> Sulfite. Thioredoxin + 3'-Phosphoadenylyl sulfate <=> Thioredoxin disulfide + Sulfite + Adenosine 3',5'-bisphosphate (R02021, EC 1.8.4.8). Catalysed by phosphoadenosine phosphosulfate reductase: BSPP4475_04930, BSPP4475_14825.
4. Sulfite <=> Hydrogen sulfide. Reaction R00858 or R00859.

Assimilatory nitrate reduction, nitrate => ammonia (module M00531, partly present):
1. Nitrate <=> Nitrite. Nitrite + Acceptor + H2O <=> Nitrate + Reduced acceptor (R00798, EC 1.7.99.-). Catalysed by nitrate reductase / nitrite oxidoreductase, alpha subunit: BSPP4475_16620; nitrate reductase / nitrite oxidoreductase, beta subunit: narH (BSPP4475_16615); nitrate reductase gamma subunit: narI (BSPP4475_16605).
2. Nitrite <=> Ammonia. Ammonia + 2 H2O + 6 Oxidized ferredoxin <=> Nitrite + 6 Reduced ferredoxin + 6 H+ (R00790, EC 1.7.7.1). Catalysed by ferredoxin-nitrite reductase: BSPP4475_04915.

Further reactions:
* Acetyl-CoA <=> Malonyl-CoA. ATP + Acetyl-CoA + HCO3- <=> ADP + Orthophosphate + Malonyl-CoA (R00742, EC 6.4.1.2). Catalysed by acetyl-CoA carboxylase, biotin carboxylase subunit: BSPP4475_06495, accC (BSPP4475_11705); acetyl-CoA carboxylase carboxyl transferase subunit alpha: accA (BSPP4475_15165); acetyl-CoA carboxylase carboxyl transferase subunit beta: accD (BSPP4475_15170); acetyl-CoA carboxylase biotin carboxyl carrier protein: BSPP4475_06500, accB (BSPP4475_11710).
* Propanoyl-CoA <=> (S)-Methylmalonyl-CoA. ATP + Propanoyl-CoA + HCO3- <=> ADP + Orthophosphate + (S)-Methylmalonyl-CoA (R01859, EC 6.4.1.3). Catalysed by propionyl-CoA carboxylase beta subunit: BSPP4475_11490.
* (R)-Methylmalonyl-CoA <=> Succinyl-CoA (R00833, EC 5.4.99.2). Catalysed by methylmalonyl-CoA mutase, N-terminal domain: BSPP4475_11500; methylmalonyl-CoA mutase, C-terminal domain: mce (BSPP4475_11495).
* Crotonoyl-CoA <=> (S)-3-Hydroxybutanoyl-CoA. (S)-3-Hydroxybutanoyl-CoA <=> Crotonoyl-CoA + H2O (R03026, EC 4.2.1.17). Catalysed by enoyl-CoA hydratase: BSPP4475_14585.
* (S)-3-Hydroxybutanoyl-CoA <=> Acetoacetyl-CoA. (S)-3-Hydroxybutanoyl-CoA + NAD+ <=> Acetoacetyl-CoA + NADH + H+ (R01975, EC 1.1.1.35). Catalysed by 3-hydroxyacyl-CoA dehydrogenase: BSPP4475_03345.
* Acetoacetyl-CoA <=> Acetyl-CoA. 2 Acetyl-CoA <=> CoA + Acetoacetyl-CoA (R00238, EC 2.3.1.16, 2.3.1.9). Catalysed by acetyl-CoA C-acetyltransferase: BSPP4475_00915, BSPP4475_01125, BSPP4475_14605; acetyl-CoA acyltransferase: BSPP4475_03350.
* Oxaloacetate + Acetyl-CoA <=> Citrate. Citrate + CoA <=> Acetyl-CoA + H2O + Oxaloacetate (R00351, EC 2.3.3.1, 2.3.3.5). Catalysed by citrate synthase: citZ, BSPP4475_18850.
* Isocitrate <=> Oxalosuccinate. Isocitrate + NADP+ <=> Oxalosuccinate + NADPH + H+ (R01899, EC 1.1.1.42). Catalysed by isocitrate dehydrogenase: icd.
* Oxalosuccinate <=> 2-Oxoglutarate. Oxalosuccinate <=> 2-Oxoglutarate + CO2 (R00268, EC 1.1.1.42). Catalysed by isocitrate dehydrogenase: icd.
* 2-Oxoglutarate <=> L-Glutamate. L-Glutamate + NADP+ + H2O <=> 2-Oxoglutarate + Ammonia + NADPH + H+ (R00248, EC 1.4.1.13, 1.4.1.3). Catalysed by glutamate dehydrogenase (NAD(P)+): BSPP4475_08250; glutamate synthase (NADPH) large chain: BSPP4475_16860.
* 5-Aminopentanoate <=> 5-Oxopentanoate. 5-Aminopentanoate + 2-Oxoglutarate <=> 5-Oxopentanoate + L-Glutamate (R02274, EC 2.6.1.48). Catalysed by 4-aminobutyrate aminotransferase / (S)-3-amino-2-methylpropionate transaminase / 5-aminovalerate transaminase: gabT (BSPP4475_14470).
* 5-Oxopentanoate <=> Glutarate. 5-Oxopentanoate + NAD+ + H2O <=> Glutarate + NADH + H+ (R02401, EC 1.2.1.20). Catalysed by succinate-semialdehyde dehydrogenase / glutarate-semialdehyde dehydrogenase: BSPP4475_12575.
* L-Lysine <=> D-Lysine (R00460, EC 5.1.1.10). Catalysed by amino-acid racemase: BSPP4475_14555.
* Glycine <=> L-Serine. 5,10-Methylenetetrahydrofolate + Glycine + H2O <=> Tetrahydrofolate + L-Serine (R00945, EC 2.1.2.1). Catalysed by glycine hydroxymethyltransferase: BSPP4475_01075.
* Hydroxypyruvate <=> D-Glycerate. D-Glycerate + NAD+ <=> Hydroxypyruvate + NADH + H+ (R01388, EC 1.1.1.26, 1.1.1.81). Catalysed by glyoxylate reductase: BSPP4475_03805; glyoxylate/hydroxypyruvate/2-ketogluconate reductase: BSPP4475_08715.
* D-Glycerate <=> 2-Phospho-D-glycerate. D-Glycerate + ATP <=> 2-Phospho-D-glycerate + ADP (R08572, EC 2.7.1.165). Catalysed by glycerate 2-kinase: BSPP4475_18945.
* 2-Phospho-D-glycerate <=> Phosphoenolpyruvate. 2-Phospho-D-glycerate <=> Phosphoenolpyruvate + H2O (R00658, EC 4.2.1.11). Catalysed by enolase 1/2/3: eno (BSPP4475_02595).
* 2-(1,2-Epoxy-1,2-dihydrophenyl)acetyl-CoA <=> 2-Oxepin-2(3H)-ylideneacetyl-CoA (R09837, EC 5.3.3.18). Catalysed by 2-(1,2-epoxy-1,2-dihydrophenyl)acetyl-CoA isomerase: BSPP4475_07020.
* 3-Oxo-5,6-dehydrosuberyl-CoA <=> 5-Carboxy-2-pentenoyl-CoA. 3-Oxo-5,6-dehydrosuberyl-CoA + CoA <=> 5-Carboxy-2-pentenoyl-CoA + Acetyl-CoA (R09839, EC 2.3.1.223). Catalysed by 2-(1,2-epoxy-1,2-dihydrophenyl)acetyl-CoA isomerase: BSPP4475_07020.
* (3S)-3-Hydroxyadipyl-CoA <=> 3-Oxoadipyl-CoA. (3S)-3-Hydroxyadipyl-CoA + NAD+ <=> 3-Oxoadipyl-CoA + NADH + H+ (R06941, EC 1.1.1.157). Catalysed by 3-hydroxybutyryl-CoA dehydrogenase: BSPP4475_00920.
* 3-Oxoadipyl-CoA <=> Succinyl-CoA. Succinyl-CoA + Acetyl-CoA <=> CoA + 3-Oxoadipyl-CoA (R00829, EC 2.3.1.16). Catalysed by acetyl-CoA acyltransferase: BSPP4475_03350.
* Acetate <=> Acetyl-CoA. ATP + Acetate + CoA <=> AMP + Diphosphate + Acetyl-CoA (R00235, EC 6.2.1.1). Catalysed by acetyl-CoA synthetase: BSPP4475_10360, acsA (BSPP4475_12675).
* 10-Formyltetrahydrofolate <=> 5,10-Methenyltetrahydrofolate. 5,10-Methenyltetrahydrofolate + H2O <=> 10-Formyltetrahydrofolate + H+ (R01655, EC 3.5.4.9). Catalysed by methylenetetrahydrofolate dehydrogenase (NADP+) / methenyltetrahydrofolate cyclohydrolase: folD (BSPP4475_11675).
* 5,10-Methenyltetrahydrofolate <=> 5,10-Methylenetetrahydrofolate. 5,10-Methylenetetrahydrofolate + NADP+ <=> 5,10-Methenyltetrahydrofolate + NADPH (R01220, EC 1.5.1.5). Catalysed by methylenetetrahydrofolate dehydrogenase (NADP+) / methenyltetrahydrofolate cyclohydrolase: folD.
* 5,10-Methylenetetrahydrofolate <=> 5-Methyltetrahydrofolate. 5-Methyltetrahydrofolate + NAD+ <=> 5,10-Methylenetetrahydrofolate + NADH + H+ (R07168, EC 1.5.1.54). Catalysed by methionine synthase / methylenetetrahydrofolate reductase (NADH): BSPP4475_12370.
* D-Galactonate <=> 2-Dehydro-3-deoxy-D-galactonate. D-Galactonate <=> 2-Dehydro-3-deoxy-D-galactonate + H2O (R03033, EC 4.2.1.6). Catalysed by galactonate dehydratase: dgoD (BSPP4475_08750).
* L-Aspartate <=> 4-Phospho-L-aspartate. ATP + L-Aspartate <=> ADP + 4-Phospho-L-aspartate (R00480, EC 2.7.2.4). Catalysed by aspartate kinase: dapG (BSPP4475_09200), BSPP4475_10290, BSPP4475_14550.
* 4-Phospho-L-aspartate <=> L-Aspartate 4-semialdehyde. L-Aspartate 4-semialdehyde + Orthophosphate + NADP+ <=> 4-Phospho-L-aspartate + NADPH + H+ (R02291, EC 1.2.1.11). Catalysed by aspartate-semialdehyde dehydrogenase: BSPP4475_09195.
* Ascorbate <=> L-Ascorbate 6-phosphate. Protein N(pi)-phospho-L-histidine + Ascorbate <=> Protein histidine + L-Ascorbate 6-phosphate (R07671, EC 2.7.1.194). Catalysed by ascorbate PTS system EIIB component: BSPP4475_00335.
* D-Altronate <=> 2-Dehydro-3-deoxy-D-gluconate. D-Altronate <=> 2-Dehydro-3-deoxy-D-gluconate + H2O (R01540, EC 4.2.1.7). Catalysed by altronate dehydratase small subunit: BSPP4475_00365, BSPP4475_15970; altronate dehydratase large subunit: BSPP4475_00360, BSPP4475_15975.
* 2-Dehydro-3-deoxy-6-phospho-D-gluconate <=> Pyruvate + D-Glyceraldehyde 3-phosphate. 2-Dehydro-3-deoxy-6-phospho-D-gluconate <=> D-Glyceraldehyde 3-phosphate + Pyruvate (R05605, EC 4.1.2.14). Catalysed by 2-dehydro-3-deoxyphosphogluconate aldolase / (4S)-4-hydroxy-2-oxoglutarate aldolase: BSPP4475_08770; 2-dehydro-3-deoxy-phosphogluconate aldolase: BSPP4475_14390.
